Alanine, aspartate and glutamate metabolism in Escherichia coli O83:H1 str. NRG 857C
Subsystem of KBase model GCF_000183345.1, a genome-scale metabolic model of Escherichia coli O83:H1 str. NRG 857C. It holds 18 reactions and 23 genes.
The model file names no subsystems; reactions are grouped by the subsystem or pathway that their identifiers have in BiGG, VMH, KEGG or MetaCyc, so a group may be only a fragment of its pathway.

1. (S)-1-pyrroline-5-carboxylate:NAD+ oxidoreductase (rxn00503_c0), EC 1.5.1.12
   2 H2O + NAD + 1-Pyrroline-5-carboxylate <-> NADH + L-Glutamate + H+  (cytosol)
   Genes: NRG857_04915
   KEGG R00707

2. L-glutamine:D-fructose-6-phosphate isomerase (deaminating) (rxn00555_c0), EC 2.6.1.16
   L-Glutamine + D-fructose-6-phosphate <-> L-Glutamate + D-Glucosamine phosphate  (cytosol)
   Genes: NRG857_18570
   KEGG R00768

3. 4-Aminobutanoate:2-oxoglutarate aminotransferase (rxn01204_c0), EC 2.6.1.19
   2-Oxoglutarate + GABA <-> L-Glutamate + 4-Oxobutanoate  (cytosol)
   Genes: NRG857_06685 and NRG857_13030
   KEGG R01648

4. L-Glutamate:ammonia ligase (ADP-forming) (rxn00187_c0), EC 6.3.1.2
   ATP + NH3 + L-Glutamate -> ADP + Phosphate + L-Glutamine + H+  (cytosol)
   Genes: NRG857_19300
   KEGG R00253

5. L-aspartate:L-glutamine amido-ligase (AMP-forming) (rxn00416_c0), EC 6.3.5.4
   H2O + ATP + L-Aspartate + L-Glutamine -> PPi + AMP + L-Glutamate + 2 H+ + L-Asparagine  (cytosol)
   Genes: NRG857_02995
   KEGG R00578

6. L-Glutamate:NADP+ oxidoreductase (deaminating) (rxn00184_c0), EC 1.4.1.3, 1.4.1.4
   H2O + NADP + L-Glutamate <-> NADPH + NH3 + 2-Oxoglutarate + H+  (cytosol)
   Genes: NRG857_08825
   KEGG R00248

7. L-Aspartate:2-oxoglutarate aminotransferase (rxn00260_c0), EC 2.6.1.1
   2-Oxoglutarate + L-Aspartate <-> L-Glutamate + Oxaloacetate  (cytosol)
   Genes: NRG857_04235
   KEGG R00355

8. L-glutamate 1-carboxy-lyase (4-aminobutanoate-forming) (rxn00194_c0), EC 4.1.1.15
   L-Glutamate + H+ -> CO2 + GABA  (cytosol)
   Genes: NRG857_07375 and NRG857_17475
   KEGG R00261

9. L-Glutamate:NADP+ oxidoreductase (transaminating) (rxn00085_c0), EC 1.4.1.13
   NADP + 2 L-Glutamate <-> NADPH + 2-Oxoglutarate + L-Glutamine + H+  (cytosol)
   Genes: NRG857_15930 and NRG857_15935 and NRG857_12970
   KEGG R00114

10. L-Glutamine amidohydrolase (rxn00189_c0), EC 3.5.1.2, 3.5.1.38, 6.3.5.4
   H2O + L-Glutamine -> NH3 + L-Glutamate  (cytosol)
   Genes: NRG857_02315 and NRG857_07525
   KEGG R00256

11. L-Asparagine amidohydrolase (rxn00342_c0), EC 3.5.1.1, 3.5.1.38
   H2O + L-Asparagine -> NH3 + L-Aspartate  (cytosol)
   Genes: NRG857_14525
   KEGG R00485

12. L-Aspartic acid:oxygen oxidoreductase (deaminating) (rxn00262_c0), EC 1.4.3.16, 1.4.3.2
   H2O + O2 + L-Aspartate -> NH3 + H2O2 + Oxaloacetate  (cytosol)
   Genes: NRG857_12785
   KEGG R00357

13. L-Aspartate:ammonia ligase (AMP-forming) (rxn00340_c0), EC 6.3.1.1, 6.3.5.4
   ATP + NH3 + L-Aspartate -> PPi + AMP + 2 H+ + L-Asparagine  (cytosol)
   Genes: NRG857_18645
   KEGG R00483

14. L-Citrulline:L-aspartate ligase (AMP-forming) (rxn01434_c0), EC 6.3.4.5
   ATP + L-Aspartate + Citrulline <-> PPi + AMP + 2 H+ + L-Argininosuccinate  (cytosol)
   Genes: NRG857_15735
   KEGG R01954

15. 2-(Nomega-L-arginino)succinate arginine-lyase (fumarate-forming) (rxn00802_c0), EC 4.3.2.1
   L-Argininosuccinate <-> L-Arginine + Fumarate  (cytosol)
   Genes: NRG857_19785
   KEGG R01086

16. L-Aspartate ammonia-lyase (rxn00347_c0), EC 3.5.1.38, 4.3.1.1
   L-Aspartate <-> NH3 + Fumarate  (cytosol)
   Genes: NRG857_21055
   KEGG R00490

17. Succinate-semialdehyde:NADP+ oxidoreductase (rxn00509_c0), EC 1.2.1.16, 1.2.1.79
   H2O + NADP + 4-Oxobutanoate -> NADPH + Succinate + 2 H+  (cytosol)
   Genes: NRG857_13025
   KEGG R00714

18. Succinate-semialdehyde:NAD+ oxidoreductase (rxn00508_c0), EC 1.2.1.16, 1.2.1.24
   H2O + NAD + 4-Oxobutanoate -> NADH + Succinate + 2 H+  (cytosol)
   Genes: NRG857_07530
   KEGG R00713